Lightreactions in an organism or community that the file does not name (part 28 of 45)
Subsystem of Model Exported from COBRA Toolbox (emilpaulitz/PCM), a genome-scale metabolic model of an organism or community that the file does not name. It holds 1506 reactions and 120 genes.

1014. photosystem II (PSII_h_EXP_415), EC 1.10.3.9
   2 H2O, water [chloroplast] + 4 H+, proton [chloroplast] + 4 Photon [chloroplast] + 2 Plastoquinone-9 [chloroplast] + 0.00586738 prot_G00210 [chloroplast] + 0.00847227 prot_G00221 [chloroplast] + 0.0043989 prot_G00256 [chloroplast] + 0.00851752 prot_G00338 [chloroplast] + 0.00354605 prot_G00504 [chloroplast] + 0.00411388 prot_G00621 [chloroplast] + 0.00334461 prot_G00713 [chloroplast] + 0.0106049 prot_G00799 [chloroplast] + 0.00721216 prot_G01132 [chloroplast] + 0.0170967 prot_G01548 [chloroplast] + 0.0033811 prot_G01624 [chloroplast] + 0.00330264 prot_G01630 [chloroplast] + 0.0254391 prot_G01638 [chloroplast] + 0.0112498 prot_G01666 [chloroplast] + 0.0118793 prot_G01703 [chloroplast] + 0.00150243 prot_P56781 [chloroplast] + 0.0025454 prot_P56782 [chloroplast] + 0.00239724 prot_P56790 [chloroplast] + 0.00163125 prot_P60129 [chloroplast] + 0.00139477 prot_P61839 [chloroplast] + 0.00161446 prot_P62095 [chloroplast] + 0.00152104 prot_P62100 [chloroplast] + 0.00138054 prot_P62109 [chloroplast] + 0.00172321 prot_P62113 [chloroplast] -> O2, oxygen [chloroplast] + 4 H+, proton [thylakoidLumen] + 2 Plastoquinol-9 [chloroplast]
   Genes: ATIshikawa_CG10140 and ATIshikawa_CG10200 and ATIshikawa_CG10440 and ATIshikawa_CG11170 and ATIshikawa_CG11190 and ATIshikawa_CG11460 and ATIshikawa_1G15610 and ATIshikawa_1G42930 and ATIshikawa_1G60460 and ATIshikawa_1G71010 and ATIshikawa_2G14360 and ATIshikawa_2G29790 and ATIshikawa_3G30240 and ATIshikawa_3G46160 and ATIshikawa_4G28850 and AtCg00070 and AtCg00080 and AtCg00220 and AtCg00300 and AtCg00550 and AtCg00560 and AtCg00570 and AtCg00690 and AtCg00700

1015. photosystem II (PSII_h_EXP_416), EC 1.10.3.9
   2 H2O, water [chloroplast] + 4 H+, proton [chloroplast] + 4 Photon [chloroplast] + 2 Plastoquinone-9 [chloroplast] + 0.00586738 prot_G00210 [chloroplast] + 0.00847227 prot_G00221 [chloroplast] + 0.0043989 prot_G00256 [chloroplast] + 0.00851752 prot_G00338 [chloroplast] + 0.00354605 prot_G00504 [chloroplast] + 0.00411388 prot_G00621 [chloroplast] + 0.00334461 prot_G00713 [chloroplast] + 0.0106049 prot_G00799 [chloroplast] + 0.00721216 prot_G01132 [chloroplast] + 0.0033811 prot_G01571 [chloroplast] + 0.00330264 prot_G01630 [chloroplast] + 0.0254391 prot_G01638 [chloroplast] + 0.0112498 prot_G01666 [chloroplast] + 0.0170967 prot_G01700 [chloroplast] + 0.0118793 prot_G01703 [chloroplast] + 0.00150243 prot_P56781 [chloroplast] + 0.0025454 prot_P56782 [chloroplast] + 0.00239724 prot_P56790 [chloroplast] + 0.00163125 prot_P60129 [chloroplast] + 0.00139477 prot_P61839 [chloroplast] + 0.00161446 prot_P62095 [chloroplast] + 0.00152104 prot_P62100 [chloroplast] + 0.00138054 prot_P62109 [chloroplast] + 0.00172321 prot_P62113 [chloroplast] -> O2, oxygen [chloroplast] + 4 H+, proton [thylakoidLumen] + 2 Plastoquinol-9 [chloroplast]
   Genes: ATIshikawa_CG10140 and ATIshikawa_CG10200 and ATIshikawa_CG10440 and ATIshikawa_CG11170 and ATIshikawa_CG11180 and ATIshikawa_CG11470 and ATIshikawa_1G15610 and ATIshikawa_1G42930 and ATIshikawa_1G60460 and ATIshikawa_1G71010 and ATIshikawa_2G14360 and ATIshikawa_2G29790 and ATIshikawa_3G30240 and ATIshikawa_3G46160 and ATIshikawa_4G28850 and AtCg00070 and AtCg00080 and AtCg00220 and AtCg00300 and AtCg00550 and AtCg00560 and AtCg00570 and AtCg00690 and AtCg00700

1016. photosystem II (PSII_h_EXP_417), EC 1.10.3.9
   2 H2O, water [chloroplast] + 4 H+, proton [chloroplast] + 4 Photon [chloroplast] + 2 Plastoquinone-9 [chloroplast] + 0.00586738 prot_G00210 [chloroplast] + 0.00847227 prot_G00221 [chloroplast] + 0.0043989 prot_G00256 [chloroplast] + 0.00851752 prot_G00338 [chloroplast] + 0.00354605 prot_G00504 [chloroplast] + 0.00411388 prot_G00621 [chloroplast] + 0.00334461 prot_G00713 [chloroplast] + 0.0106049 prot_G00799 [chloroplast] + 0.00721216 prot_G01132 [chloroplast] + 0.0118793 prot_G01573 [chloroplast] + 0.0033811 prot_G01624 [chloroplast] + 0.00330264 prot_G01630 [chloroplast] + 0.0254391 prot_G01638 [chloroplast] + 0.0170967 prot_G01661 [chloroplast] + 0.0112498 prot_G01666 [chloroplast] + 0.00150243 prot_P56781 [chloroplast] + 0.0025454 prot_P56782 [chloroplast] + 0.00239724 prot_P56790 [chloroplast] + 0.00163125 prot_P60129 [chloroplast] + 0.00139477 prot_P61839 [chloroplast] + 0.00161446 prot_P62095 [chloroplast] + 0.00152104 prot_P62100 [chloroplast] + 0.00138054 prot_P62109 [chloroplast] + 0.00172321 prot_P62113 [chloroplast] -> O2, oxygen [chloroplast] + 4 H+, proton [thylakoidLumen] + 2 Plastoquinol-9 [chloroplast]
   Genes: ATIshikawa_CG10200 and ATIshikawa_CG10250 and ATIshikawa_CG10440 and ATIshikawa_CG11170 and ATIshikawa_CG11190 and ATIshikawa_CG11340 and ATIshikawa_1G15610 and ATIshikawa_1G42930 and ATIshikawa_1G60460 and ATIshikawa_1G71010 and ATIshikawa_2G14360 and ATIshikawa_2G29790 and ATIshikawa_3G30240 and ATIshikawa_3G46160 and ATIshikawa_4G28850 and AtCg00070 and AtCg00080 and AtCg00220 and AtCg00300 and AtCg00550 and AtCg00560 and AtCg00570 and AtCg00690 and AtCg00700

1017. photosystem II (PSII_h_EXP_418), EC 1.10.3.9
   2 H2O, water [chloroplast] + 4 H+, proton [chloroplast] + 4 Photon [chloroplast] + 2 Plastoquinone-9 [chloroplast] + 0.00586738 prot_G00210 [chloroplast] + 0.00847227 prot_G00221 [chloroplast] + 0.0043989 prot_G00256 [chloroplast] + 0.00851752 prot_G00338 [chloroplast] + 0.00354605 prot_G00504 [chloroplast] + 0.00411388 prot_G00621 [chloroplast] + 0.00334461 prot_G00713 [chloroplast] + 0.0106049 prot_G00799 [chloroplast] + 0.00721216 prot_G01132 [chloroplast] + 0.0118793 prot_G01573 [chloroplast] + 0.00330264 prot_G01630 [chloroplast] + 0.0254391 prot_G01638 [chloroplast] + 0.0112498 prot_G01666 [chloroplast] + 0.0170967 prot_G01700 [chloroplast] + 0.0033811 prot_G01706 [chloroplast] + 0.00150243 prot_P56781 [chloroplast] + 0.0025454 prot_P56782 [chloroplast] + 0.00239724 prot_P56790 [chloroplast] + 0.00163125 prot_P60129 [chloroplast] + 0.00139477 prot_P61839 [chloroplast] + 0.00161446 prot_P62095 [chloroplast] + 0.00152104 prot_P62100 [chloroplast] + 0.00138054 prot_P62109 [chloroplast] + 0.00172321 prot_P62113 [chloroplast] -> O2, oxygen [chloroplast] + 4 H+, proton [thylakoidLumen] + 2 Plastoquinol-9 [chloroplast]
   Genes: ATIshikawa_CG10200 and ATIshikawa_CG10250 and ATIshikawa_CG10440 and ATIshikawa_CG11170 and ATIshikawa_CG11180 and ATIshikawa_CG11350 and ATIshikawa_1G15610 and ATIshikawa_1G42930 and ATIshikawa_1G60460 and ATIshikawa_1G71010 and ATIshikawa_2G14360 and ATIshikawa_2G29790 and ATIshikawa_3G30240 and ATIshikawa_3G46160 and ATIshikawa_4G28850 and AtCg00070 and AtCg00080 and AtCg00220 and AtCg00300 and AtCg00550 and AtCg00560 and AtCg00570 and AtCg00690 and AtCg00700

1018. photosystem II (PSII_h_EXP_419), EC 1.10.3.9
   2 H2O, water [chloroplast] + 4 H+, proton [chloroplast] + 4 Photon [chloroplast] + 2 Plastoquinone-9 [chloroplast] + 0.00586738 prot_G00210 [chloroplast] + 0.00847227 prot_G00221 [chloroplast] + 0.0043989 prot_G00256 [chloroplast] + 0.00851752 prot_G00338 [chloroplast] + 0.00354605 prot_G00504 [chloroplast] + 0.00411388 prot_G00621 [chloroplast] + 0.00334461 prot_G00713 [chloroplast] + 0.0106049 prot_G00799 [chloroplast] + 0.00721216 prot_G01132 [chloroplast] + 0.0118793 prot_G01577 [chloroplast] + 0.00330264 prot_G01630 [chloroplast] + 0.0170967 prot_G01661 [chloroplast] + 0.0112498 prot_G01666 [chloroplast] + 0.0033811 prot_G01706 [chloroplast] + 0.0254697 prot_G01707 [chloroplast] + 0.00150243 prot_P56781 [chloroplast] + 0.0025454 prot_P56782 [chloroplast] + 0.00239724 prot_P56790 [chloroplast] + 0.00163125 prot_P60129 [chloroplast] + 0.00139477 prot_P61839 [chloroplast] + 0.00161446 prot_P62095 [chloroplast] + 0.00152104 prot_P62100 [chloroplast] + 0.00138054 prot_P62109 [chloroplast] + 0.00172321 prot_P62113 [chloroplast] -> O2, oxygen [chloroplast] + 4 H+, proton [thylakoidLumen] + 2 Plastoquinol-9 [chloroplast]
   Genes: ATIshikawa_CG10010 and ATIshikawa_CG10200 and ATIshikawa_CG10510 and ATIshikawa_CG11170 and ATIshikawa_CG11340 and ATIshikawa_CG11350 and ATIshikawa_1G15610 and ATIshikawa_1G42930 and ATIshikawa_1G60460 and ATIshikawa_1G71010 and ATIshikawa_2G14360 and ATIshikawa_2G29790 and ATIshikawa_3G30240 and ATIshikawa_3G46160 and ATIshikawa_4G28850 and AtCg00070 and AtCg00080 and AtCg00220 and AtCg00300 and AtCg00550 and AtCg00560 and AtCg00570 and AtCg00690 and AtCg00700

1019. photosystem II (PSII_h_EXP_42), EC 1.10.3.9
   2 H2O, water [chloroplast] + 4 H+, proton [chloroplast] + 4 Photon [chloroplast] + 2 Plastoquinone-9 [chloroplast] + 0.00586738 prot_G00210 [chloroplast] + 0.00847227 prot_G00221 [chloroplast] + 0.0043989 prot_G00256 [chloroplast] + 0.00851752 prot_G00338 [chloroplast] + 0.00354605 prot_G00504 [chloroplast] + 0.00411388 prot_G00621 [chloroplast] + 0.00334461 prot_G00713 [chloroplast] + 0.00721216 prot_G01132 [chloroplast] + 0.0106338 prot_G01526 [chloroplast] + 0.0170967 prot_G01548 [chloroplast] + 0.0118793 prot_G01577 [chloroplast] + 0.00330264 prot_G01630 [chloroplast] + 0.0254697 prot_G01643 [chloroplast] + 0.0112498 prot_G01666 [chloroplast] + 0.0033811 prot_G01706 [chloroplast] + 0.00150243 prot_P56781 [chloroplast] + 0.0025454 prot_P56782 [chloroplast] + 0.00239724 prot_P56790 [chloroplast] + 0.00163125 prot_P60129 [chloroplast] + 0.00139477 prot_P61839 [chloroplast] + 0.00161446 prot_P62095 [chloroplast] + 0.00152104 prot_P62100 [chloroplast] + 0.00138054 prot_P62109 [chloroplast] + 0.00172321 prot_P62113 [chloroplast] -> O2, oxygen [chloroplast] + 4 H+, proton [thylakoidLumen] + 2 Plastoquinol-9 [chloroplast]
   Genes: ATIshikawa_CG10010 and ATIshikawa_CG10200 and ATIshikawa_CG10640 and ATIshikawa_CG11170 and ATIshikawa_CG11350 and ATIshikawa_CG11460 and ATIshikawa_1G15610 and ATIshikawa_1G42930 and ATIshikawa_1G60460 and ATIshikawa_1G71010 and ATIshikawa_2G14360 and ATIshikawa_2G29790 and ATIshikawa_3G30240 and ATIshikawa_4G28850 and ATIshikawa_5G64990 and AtCg00070 and AtCg00080 and AtCg00220 and AtCg00300 and AtCg00550 and AtCg00560 and AtCg00570 and AtCg00690 and AtCg00700

1020. photosystem II (PSII_h_EXP_420), EC 1.10.3.9
   2 H2O, water [chloroplast] + 4 H+, proton [chloroplast] + 4 Photon [chloroplast] + 2 Plastoquinone-9 [chloroplast] + 0.00586738 prot_G00210 [chloroplast] + 0.00847227 prot_G00221 [chloroplast] + 0.0043989 prot_G00256 [chloroplast] + 0.00851752 prot_G00338 [chloroplast] + 0.00354605 prot_G00504 [chloroplast] + 0.00411388 prot_G00621 [chloroplast] + 0.00334461 prot_G00713 [chloroplast] + 0.0106049 prot_G00799 [chloroplast] + 0.00721216 prot_G01132 [chloroplast] + 0.0170967 prot_G01548 [chloroplast] + 0.0118793 prot_G01573 [chloroplast] + 0.0254697 prot_G01602 [chloroplast] + 0.0033811 prot_G01624 [chloroplast] + 0.00330264 prot_G01630 [chloroplast] + 0.0112498 prot_G01666 [chloroplast] + 0.00150243 prot_P56781 [chloroplast] + 0.0025454 prot_P56782 [chloroplast] + 0.00239724 prot_P56790 [chloroplast] + 0.00163125 prot_P60129 [chloroplast] + 0.00139477 prot_P61839 [chloroplast] + 0.00161446 prot_P62095 [chloroplast] + 0.00152104 prot_P62100 [chloroplast] + 0.00138054 prot_P62109 [chloroplast] + 0.00172321 prot_P62113 [chloroplast] -> O2, oxygen [chloroplast] + 4 H+, proton [thylakoidLumen] + 2 Plastoquinol-9 [chloroplast]
   Genes: ATIshikawa_CG10200 and ATIshikawa_CG10250 and ATIshikawa_CG10300 and ATIshikawa_CG11170 and ATIshikawa_CG11190 and ATIshikawa_CG11460 and ATIshikawa_1G15610 and ATIshikawa_1G42930 and ATIshikawa_1G60460 and ATIshikawa_1G71010 and ATIshikawa_2G14360 and ATIshikawa_2G29790 and ATIshikawa_3G30240 and ATIshikawa_3G46160 and ATIshikawa_4G28850 and AtCg00070 and AtCg00080 and AtCg00220 and AtCg00300 and AtCg00550 and AtCg00560 and AtCg00570 and AtCg00690 and AtCg00700

1021. photosystem II (PSII_h_EXP_421), EC 1.10.3.9
   2 H2O, water [chloroplast] + 4 H+, proton [chloroplast] + 4 Photon [chloroplast] + 2 Plastoquinone-9 [chloroplast] + 0.00586738 prot_G00210 [chloroplast] + 0.00847227 prot_G00221 [chloroplast] + 0.0043989 prot_G00256 [chloroplast] + 0.00851752 prot_G00338 [chloroplast] + 0.00354605 prot_G00504 [chloroplast] + 0.00411388 prot_G00621 [chloroplast] + 0.00334461 prot_G00713 [chloroplast] + 0.0106049 prot_G00799 [chloroplast] + 0.00721216 prot_G01132 [chloroplast] + 0.0033811 prot_G01571 [chloroplast] + 0.0118793 prot_G01573 [chloroplast] + 0.0254697 prot_G01602 [chloroplast] + 0.00330264 prot_G01630 [chloroplast] + 0.0112498 prot_G01666 [chloroplast] + 0.0170967 prot_G01700 [chloroplast] + 0.00150243 prot_P56781 [chloroplast] + 0.0025454 prot_P56782 [chloroplast] + 0.00239724 prot_P56790 [chloroplast] + 0.00163125 prot_P60129 [chloroplast] + 0.00139477 prot_P61839 [chloroplast] + 0.00161446 prot_P62095 [chloroplast] + 0.00152104 prot_P62100 [chloroplast] + 0.00138054 prot_P62109 [chloroplast] + 0.00172321 prot_P62113 [chloroplast] -> O2, oxygen [chloroplast] + 4 H+, proton [thylakoidLumen] + 2 Plastoquinol-9 [chloroplast]
   Genes: ATIshikawa_CG10200 and ATIshikawa_CG10250 and ATIshikawa_CG10300 and ATIshikawa_CG11170 and ATIshikawa_CG11180 and ATIshikawa_CG11470 and ATIshikawa_1G15610 and ATIshikawa_1G42930 and ATIshikawa_1G60460 and ATIshikawa_1G71010 and ATIshikawa_2G14360 and ATIshikawa_2G29790 and ATIshikawa_3G30240 and ATIshikawa_3G46160 and ATIshikawa_4G28850 and AtCg00070 and AtCg00080 and AtCg00220 and AtCg00300 and AtCg00550 and AtCg00560 and AtCg00570 and AtCg00690 and AtCg00700

1022. photosystem II (PSII_h_EXP_422), EC 1.10.3.9
   2 H2O, water [chloroplast] + 4 H+, proton [chloroplast] + 4 Photon [chloroplast] + 2 Plastoquinone-9 [chloroplast] + 0.00586738 prot_G00210 [chloroplast] + 0.00847227 prot_G00221 [chloroplast] + 0.0043989 prot_G00256 [chloroplast] + 0.00851752 prot_G00338 [chloroplast] + 0.00354605 prot_G00504 [chloroplast] + 0.00411388 prot_G00621 [chloroplast] + 0.00334461 prot_G00713 [chloroplast] + 0.0106049 prot_G00799 [chloroplast] + 0.00721216 prot_G01132 [chloroplast] + 0.0033811 prot_G01624 [chloroplast] + 0.00330264 prot_G01630 [chloroplast] + 0.0170967 prot_G01661 [chloroplast] + 0.0112498 prot_G01666 [chloroplast] + 0.0118793 prot_G01703 [chloroplast] + 0.0254697 prot_G01707 [chloroplast] + 0.00150243 prot_P56781 [chloroplast] + 0.0025454 prot_P56782 [chloroplast] + 0.00239724 prot_P56790 [chloroplast] + 0.00163125 prot_P60129 [chloroplast] + 0.00139477 prot_P61839 [chloroplast] + 0.00161446 prot_P62095 [chloroplast] + 0.00152104 prot_P62100 [chloroplast] + 0.00138054 prot_P62109 [chloroplast] + 0.00172321 prot_P62113 [chloroplast] -> O2, oxygen [chloroplast] + 4 H+, proton [thylakoidLumen] + 2 Plastoquinol-9 [chloroplast]
   Genes: ATIshikawa_CG10140 and ATIshikawa_CG10200 and ATIshikawa_CG10510 and ATIshikawa_CG11170 and ATIshikawa_CG11190 and ATIshikawa_CG11340 and ATIshikawa_1G15610 and ATIshikawa_1G42930 and ATIshikawa_1G60460 and ATIshikawa_1G71010 and ATIshikawa_2G14360 and ATIshikawa_2G29790 and ATIshikawa_3G30240 and ATIshikawa_3G46160 and ATIshikawa_4G28850 and AtCg00070 and AtCg00080 and AtCg00220 and AtCg00300 and AtCg00550 and AtCg00560 and AtCg00570 and AtCg00690 and AtCg00700

1023. photosystem II (PSII_h_EXP_423), EC 1.10.3.9
   2 H2O, water [chloroplast] + 4 H+, proton [chloroplast] + 4 Photon [chloroplast] + 2 Plastoquinone-9 [chloroplast] + 0.00586738 prot_G00210 [chloroplast] + 0.00847227 prot_G00221 [chloroplast] + 0.0043989 prot_G00256 [chloroplast] + 0.00851752 prot_G00338 [chloroplast] + 0.00354605 prot_G00504 [chloroplast] + 0.00411388 prot_G00621 [chloroplast] + 0.00334461 prot_G00713 [chloroplast] + 0.0106049 prot_G00799 [chloroplast] + 0.00721216 prot_G01132 [chloroplast] + 0.00330264 prot_G01630 [chloroplast] + 0.0112498 prot_G01666 [chloroplast] + 0.0170967 prot_G01700 [chloroplast] + 0.0118793 prot_G01703 [chloroplast] + 0.0033811 prot_G01706 [chloroplast] + 0.0254697 prot_G01707 [chloroplast] + 0.00150243 prot_P56781 [chloroplast] + 0.0025454 prot_P56782 [chloroplast] + 0.00239724 prot_P56790 [chloroplast] + 0.00163125 prot_P60129 [chloroplast] + 0.00139477 prot_P61839 [chloroplast] + 0.00161446 prot_P62095 [chloroplast] + 0.00152104 prot_P62100 [chloroplast] + 0.00138054 prot_P62109 [chloroplast] + 0.00172321 prot_P62113 [chloroplast] -> O2, oxygen [chloroplast] + 4 H+, proton [thylakoidLumen] + 2 Plastoquinol-9 [chloroplast]
   Genes: ATIshikawa_CG10140 and ATIshikawa_CG10200 and ATIshikawa_CG10510 and ATIshikawa_CG11170 and ATIshikawa_CG11180 and ATIshikawa_CG11350 and ATIshikawa_1G15610 and ATIshikawa_1G42930 and ATIshikawa_1G60460 and ATIshikawa_1G71010 and ATIshikawa_2G14360 and ATIshikawa_2G29790 and ATIshikawa_3G30240 and ATIshikawa_3G46160 and ATIshikawa_4G28850 and AtCg00070 and AtCg00080 and AtCg00220 and AtCg00300 and AtCg00550 and AtCg00560 and AtCg00570 and AtCg00690 and AtCg00700

1024. photosystem II (PSII_h_EXP_424), EC 1.10.3.9
   2 H2O, water [chloroplast] + 4 H+, proton [chloroplast] + 4 Photon [chloroplast] + 2 Plastoquinone-9 [chloroplast] + 0.00586738 prot_G00210 [chloroplast] + 0.00847227 prot_G00221 [chloroplast] + 0.0043989 prot_G00256 [chloroplast] + 0.00851752 prot_G00338 [chloroplast] + 0.00354605 prot_G00504 [chloroplast] + 0.00411388 prot_G00621 [chloroplast] + 0.00334461 prot_G00713 [chloroplast] + 0.0106049 prot_G00799 [chloroplast] + 0.00721216 prot_G01132 [chloroplast] + 0.0118793 prot_G01577 [chloroplast] + 0.0033811 prot_G01624 [chloroplast] + 0.00330264 prot_G01630 [chloroplast] + 0.0254697 prot_G01643 [chloroplast] + 0.0170967 prot_G01661 [chloroplast] + 0.0112498 prot_G01666 [chloroplast] + 0.00150243 prot_P56781 [chloroplast] + 0.0025454 prot_P56782 [chloroplast] + 0.00239724 prot_P56790 [chloroplast] + 0.00163125 prot_P60129 [chloroplast] + 0.00139477 prot_P61839 [chloroplast] + 0.00161446 prot_P62095 [chloroplast] + 0.00152104 prot_P62100 [chloroplast] + 0.00138054 prot_P62109 [chloroplast] + 0.00172321 prot_P62113 [chloroplast] -> O2, oxygen [chloroplast] + 4 H+, proton [thylakoidLumen] + 2 Plastoquinol-9 [chloroplast]
   Genes: ATIshikawa_CG10010 and ATIshikawa_CG10200 and ATIshikawa_CG10640 and ATIshikawa_CG11170 and ATIshikawa_CG11190 and ATIshikawa_CG11340 and ATIshikawa_1G15610 and ATIshikawa_1G42930 and ATIshikawa_1G60460 and ATIshikawa_1G71010 and ATIshikawa_2G14360 and ATIshikawa_2G29790 and ATIshikawa_3G30240 and ATIshikawa_3G46160 and ATIshikawa_4G28850 and AtCg00070 and AtCg00080 and AtCg00220 and AtCg00300 and AtCg00550 and AtCg00560 and AtCg00570 and AtCg00690 and AtCg00700

1025. photosystem II (PSII_h_EXP_425), EC 1.10.3.9
   2 H2O, water [chloroplast] + 4 H+, proton [chloroplast] + 4 Photon [chloroplast] + 2 Plastoquinone-9 [chloroplast] + 0.00586738 prot_G00210 [chloroplast] + 0.00847227 prot_G00221 [chloroplast] + 0.0043989 prot_G00256 [chloroplast] + 0.00851752 prot_G00338 [chloroplast] + 0.00354605 prot_G00504 [chloroplast] + 0.00411388 prot_G00621 [chloroplast] + 0.00334461 prot_G00713 [chloroplast] + 0.0106049 prot_G00799 [chloroplast] + 0.00721216 prot_G01132 [chloroplast] + 0.0118793 prot_G01577 [chloroplast] + 0.00330264 prot_G01630 [chloroplast] + 0.0254697 prot_G01643 [chloroplast] + 0.0112498 prot_G01666 [chloroplast] + 0.0170967 prot_G01700 [chloroplast] + 0.0033811 prot_G01706 [chloroplast] + 0.00150243 prot_P56781 [chloroplast] + 0.0025454 prot_P56782 [chloroplast] + 0.00239724 prot_P56790 [chloroplast] + 0.00163125 prot_P60129 [chloroplast] + 0.00139477 prot_P61839 [chloroplast] + 0.00161446 prot_P62095 [chloroplast] + 0.00152104 prot_P62100 [chloroplast] + 0.00138054 prot_P62109 [chloroplast] + 0.00172321 prot_P62113 [chloroplast] -> O2, oxygen [chloroplast] + 4 H+, proton [thylakoidLumen] + 2 Plastoquinol-9 [chloroplast]
   Genes: ATIshikawa_CG10010 and ATIshikawa_CG10200 and ATIshikawa_CG10640 and ATIshikawa_CG11170 and ATIshikawa_CG11180 and ATIshikawa_CG11350 and ATIshikawa_1G15610 and ATIshikawa_1G42930 and ATIshikawa_1G60460 and ATIshikawa_1G71010 and ATIshikawa_2G14360 and ATIshikawa_2G29790 and ATIshikawa_3G30240 and ATIshikawa_3G46160 and ATIshikawa_4G28850 and AtCg00070 and AtCg00080 and AtCg00220 and AtCg00300 and AtCg00550 and AtCg00560 and AtCg00570 and AtCg00690 and AtCg00700

1026. photosystem II (PSII_h_EXP_426), EC 1.10.3.9
   2 H2O, water [chloroplast] + 4 H+, proton [chloroplast] + 4 Photon [chloroplast] + 2 Plastoquinone-9 [chloroplast] + 0.00586738 prot_G00210 [chloroplast] + 0.00847227 prot_G00221 [chloroplast] + 0.0043989 prot_G00256 [chloroplast] + 0.00851752 prot_G00338 [chloroplast] + 0.00354605 prot_G00504 [chloroplast] + 0.00411388 prot_G00621 [chloroplast] + 0.00334461 prot_G00713 [chloroplast] + 0.0106049 prot_G00799 [chloroplast] + 0.00721216 prot_G01132 [chloroplast] + 0.0263364 prot_G01553 [chloroplast] + 0.0118793 prot_G01577 [chloroplast] + 0.0033811 prot_G01624 [chloroplast] + 0.00330264 prot_G01630 [chloroplast] + 0.0112498 prot_G01666 [chloroplast] + 0.0170967 prot_G01700 [chloroplast] + 0.00150243 prot_P56781 [chloroplast] + 0.0025454 prot_P56782 [chloroplast] + 0.00239724 prot_P56790 [chloroplast] + 0.00163125 prot_P60129 [chloroplast] + 0.00139477 prot_P61839 [chloroplast] + 0.00161446 prot_P62095 [chloroplast] + 0.00152104 prot_P62100 [chloroplast] + 0.00138054 prot_P62109 [chloroplast] + 0.00172321 prot_P62113 [chloroplast] -> O2, oxygen [chloroplast] + 4 H+, proton [thylakoidLumen] + 2 Plastoquinol-9 [chloroplast]
   Genes: ATIshikawa_CG10010 and ATIshikawa_CG10200 and ATIshikawa_CG10790 and ATIshikawa_CG11170 and ATIshikawa_CG11180 and ATIshikawa_CG11190 and ATIshikawa_1G15610 and ATIshikawa_1G42930 and ATIshikawa_1G60460 and ATIshikawa_1G71010 and ATIshikawa_2G14360 and ATIshikawa_2G29790 and ATIshikawa_3G30240 and ATIshikawa_3G46160 and ATIshikawa_4G28850 and AtCg00070 and AtCg00080 and AtCg00220 and AtCg00300 and AtCg00550 and AtCg00560 and AtCg00570 and AtCg00690 and AtCg00700

1027. photosystem II (PSII_h_EXP_427), EC 1.10.3.9
   2 H2O, water [chloroplast] + 4 H+, proton [chloroplast] + 4 Photon [chloroplast] + 2 Plastoquinone-9 [chloroplast] + 0.00586738 prot_G00210 [chloroplast] + 0.00847227 prot_G00221 [chloroplast] + 0.0043989 prot_G00256 [chloroplast] + 0.00851752 prot_G00338 [chloroplast] + 0.00354605 prot_G00504 [chloroplast] + 0.00411388 prot_G00621 [chloroplast] + 0.00334461 prot_G00713 [chloroplast] + 0.0106049 prot_G00799 [chloroplast] + 0.00721216 prot_G01132 [chloroplast] + 0.0170967 prot_G01548 [chloroplast] + 0.0118793 prot_G01577 [chloroplast] + 0.0033811 prot_G01624 [chloroplast] + 0.00330264 prot_G01630 [chloroplast] + 0.0112498 prot_G01666 [chloroplast] + 0.0254697 prot_G01707 [chloroplast] + 0.00150243 prot_P56781 [chloroplast] + 0.0025454 prot_P56782 [chloroplast] + 0.00239724 prot_P56790 [chloroplast] + 0.00163125 prot_P60129 [chloroplast] + 0.00139477 prot_P61839 [chloroplast] + 0.00161446 prot_P62095 [chloroplast] + 0.00152104 prot_P62100 [chloroplast] + 0.00138054 prot_P62109 [chloroplast] + 0.00172321 prot_P62113 [chloroplast] -> O2, oxygen [chloroplast] + 4 H+, proton [thylakoidLumen] + 2 Plastoquinol-9 [chloroplast]
   Genes: ATIshikawa_CG10010 and ATIshikawa_CG10200 and ATIshikawa_CG10510 and ATIshikawa_CG11170 and ATIshikawa_CG11190 and ATIshikawa_CG11460 and ATIshikawa_1G15610 and ATIshikawa_1G42930 and ATIshikawa_1G60460 and ATIshikawa_1G71010 and ATIshikawa_2G14360 and ATIshikawa_2G29790 and ATIshikawa_3G30240 and ATIshikawa_3G46160 and ATIshikawa_4G28850 and AtCg00070 and AtCg00080 and AtCg00220 and AtCg00300 and AtCg00550 and AtCg00560 and AtCg00570 and AtCg00690 and AtCg00700

1028. photosystem II (PSII_h_EXP_428), EC 1.10.3.9
   2 H2O, water [chloroplast] + 4 H+, proton [chloroplast] + 4 Photon [chloroplast] + 2 Plastoquinone-9 [chloroplast] + 0.00586738 prot_G00210 [chloroplast] + 0.00847227 prot_G00221 [chloroplast] + 0.0043989 prot_G00256 [chloroplast] + 0.00851752 prot_G00338 [chloroplast] + 0.00354605 prot_G00504 [chloroplast] + 0.00411388 prot_G00621 [chloroplast] + 0.00334461 prot_G00713 [chloroplast] + 0.0106049 prot_G00799 [chloroplast] + 0.00721216 prot_G01132 [chloroplast] + 0.0033811 prot_G01571 [chloroplast] + 0.0118793 prot_G01577 [chloroplast] + 0.00330264 prot_G01630 [chloroplast] + 0.0112498 prot_G01666 [chloroplast] + 0.0170967 prot_G01700 [chloroplast] + 0.0254697 prot_G01707 [chloroplast] + 0.00150243 prot_P56781 [chloroplast] + 0.0025454 prot_P56782 [chloroplast] + 0.00239724 prot_P56790 [chloroplast] + 0.00163125 prot_P60129 [chloroplast] + 0.00139477 prot_P61839 [chloroplast] + 0.00161446 prot_P62095 [chloroplast] + 0.00152104 prot_P62100 [chloroplast] + 0.00138054 prot_P62109 [chloroplast] + 0.00172321 prot_P62113 [chloroplast] -> O2, oxygen [chloroplast] + 4 H+, proton [thylakoidLumen] + 2 Plastoquinol-9 [chloroplast]
   Genes: ATIshikawa_CG10010 and ATIshikawa_CG10200 and ATIshikawa_CG10510 and ATIshikawa_CG11170 and ATIshikawa_CG11180 and ATIshikawa_CG11470 and ATIshikawa_1G15610 and ATIshikawa_1G42930 and ATIshikawa_1G60460 and ATIshikawa_1G71010 and ATIshikawa_2G14360 and ATIshikawa_2G29790 and ATIshikawa_3G30240 and ATIshikawa_3G46160 and ATIshikawa_4G28850 and AtCg00070 and AtCg00080 and AtCg00220 and AtCg00300 and AtCg00550 and AtCg00560 and AtCg00570 and AtCg00690 and AtCg00700

1029. photosystem II (PSII_h_EXP_429), EC 1.10.3.9
   2 H2O, water [chloroplast] + 4 H+, proton [chloroplast] + 4 Photon [chloroplast] + 2 Plastoquinone-9 [chloroplast] + 0.00586738 prot_G00210 [chloroplast] + 0.00847227 prot_G00221 [chloroplast] + 0.0043989 prot_G00256 [chloroplast] + 0.00851752 prot_G00338 [chloroplast] + 0.00354605 prot_G00504 [chloroplast] + 0.00411388 prot_G00621 [chloroplast] + 0.00334461 prot_G00713 [chloroplast] + 0.0106049 prot_G00799 [chloroplast] + 0.00721216 prot_G01132 [chloroplast] + 0.0170967 prot_G01548 [chloroplast] + 0.0109669 prot_G01615 [chloroplast] + 0.00330264 prot_G01630 [chloroplast] + 0.0112498 prot_G01666 [chloroplast] + 0.0118793 prot_G01703 [chloroplast] + 0.0033811 prot_G01706 [chloroplast] + 0.00150243 prot_P56781 [chloroplast] + 0.0025454 prot_P56782 [chloroplast] + 0.00239724 prot_P56790 [chloroplast] + 0.00163125 prot_P60129 [chloroplast] + 0.00139477 prot_P61839 [chloroplast] + 0.00161446 prot_P62095 [chloroplast] + 0.00152104 prot_P62100 [chloroplast] + 0.00138054 prot_P62109 [chloroplast] + 0.00172321 prot_P62113 [chloroplast] -> O2, oxygen [chloroplast] + 4 H+, proton [thylakoidLumen] + 2 Plastoquinol-9 [chloroplast]
   Genes: ATIshikawa_CG10140 and ATIshikawa_CG10200 and ATIshikawa_CG10210 and ATIshikawa_CG11170 and ATIshikawa_CG11350 and ATIshikawa_CG11460 and ATIshikawa_1G15610 and ATIshikawa_1G42930 and ATIshikawa_1G60460 and ATIshikawa_1G71010 and ATIshikawa_2G14360 and ATIshikawa_2G29790 and ATIshikawa_3G30240 and ATIshikawa_3G46160 and ATIshikawa_4G28850 and AtCg00070 and AtCg00080 and AtCg00220 and AtCg00300 and AtCg00550 and AtCg00560 and AtCg00570 and AtCg00690 and AtCg00700

1030. photosystem II (PSII_h_EXP_43), EC 1.10.3.9
   2 H2O, water [chloroplast] + 4 H+, proton [chloroplast] + 4 Photon [chloroplast] + 2 Plastoquinone-9 [chloroplast] + 0.00586738 prot_G00210 [chloroplast] + 0.00847227 prot_G00221 [chloroplast] + 0.0043989 prot_G00256 [chloroplast] + 0.00851752 prot_G00338 [chloroplast] + 0.00354605 prot_G00504 [chloroplast] + 0.00411388 prot_G00621 [chloroplast] + 0.00334461 prot_G00713 [chloroplast] + 0.00721216 prot_G01132 [chloroplast] + 0.0106338 prot_G01526 [chloroplast] + 0.0033811 prot_G01571 [chloroplast] + 0.0118793 prot_G01577 [chloroplast] + 0.00330264 prot_G01630 [chloroplast] + 0.0254697 prot_G01643 [chloroplast] + 0.0170967 prot_G01661 [chloroplast] + 0.0112498 prot_G01666 [chloroplast] + 0.00150243 prot_P56781 [chloroplast] + 0.0025454 prot_P56782 [chloroplast] + 0.00239724 prot_P56790 [chloroplast] + 0.00163125 prot_P60129 [chloroplast] + 0.00139477 prot_P61839 [chloroplast] + 0.00161446 prot_P62095 [chloroplast] + 0.00152104 prot_P62100 [chloroplast] + 0.00138054 prot_P62109 [chloroplast] + 0.00172321 prot_P62113 [chloroplast] -> O2, oxygen [chloroplast] + 4 H+, proton [thylakoidLumen] + 2 Plastoquinol-9 [chloroplast]
   Genes: ATIshikawa_CG10010 and ATIshikawa_CG10200 and ATIshikawa_CG10640 and ATIshikawa_CG11170 and ATIshikawa_CG11340 and ATIshikawa_CG11470 and ATIshikawa_1G15610 and ATIshikawa_1G42930 and ATIshikawa_1G60460 and ATIshikawa_1G71010 and ATIshikawa_2G14360 and ATIshikawa_2G29790 and ATIshikawa_3G30240 and ATIshikawa_4G28850 and ATIshikawa_5G64990 and AtCg00070 and AtCg00080 and AtCg00220 and AtCg00300 and AtCg00550 and AtCg00560 and AtCg00570 and AtCg00690 and AtCg00700

1031. photosystem II (PSII_h_EXP_430), EC 1.10.3.9
   2 H2O, water [chloroplast] + 4 H+, proton [chloroplast] + 4 Photon [chloroplast] + 2 Plastoquinone-9 [chloroplast] + 0.00586738 prot_G00210 [chloroplast] + 0.00847227 prot_G00221 [chloroplast] + 0.0043989 prot_G00256 [chloroplast] + 0.00851752 prot_G00338 [chloroplast] + 0.00354605 prot_G00504 [chloroplast] + 0.00411388 prot_G00621 [chloroplast] + 0.00334461 prot_G00713 [chloroplast] + 0.0106049 prot_G00799 [chloroplast] + 0.00721216 prot_G01132 [chloroplast] + 0.0033811 prot_G01571 [chloroplast] + 0.0109669 prot_G01615 [chloroplast] + 0.00330264 prot_G01630 [chloroplast] + 0.0170967 prot_G01661 [chloroplast] + 0.0112498 prot_G01666 [chloroplast] + 0.0118793 prot_G01703 [chloroplast] + 0.00150243 prot_P56781 [chloroplast] + 0.0025454 prot_P56782 [chloroplast] + 0.00239724 prot_P56790 [chloroplast] + 0.00163125 prot_P60129 [chloroplast] + 0.00139477 prot_P61839 [chloroplast] + 0.00161446 prot_P62095 [chloroplast] + 0.00152104 prot_P62100 [chloroplast] + 0.00138054 prot_P62109 [chloroplast] + 0.00172321 prot_P62113 [chloroplast] -> O2, oxygen [chloroplast] + 4 H+, proton [thylakoidLumen] + 2 Plastoquinol-9 [chloroplast]
   Genes: ATIshikawa_CG10140 and ATIshikawa_CG10200 and ATIshikawa_CG10210 and ATIshikawa_CG11170 and ATIshikawa_CG11340 and ATIshikawa_CG11470 and ATIshikawa_1G15610 and ATIshikawa_1G42930 and ATIshikawa_1G60460 and ATIshikawa_1G71010 and ATIshikawa_2G14360 and ATIshikawa_2G29790 and ATIshikawa_3G30240 and ATIshikawa_3G46160 and ATIshikawa_4G28850 and AtCg00070 and AtCg00080 and AtCg00220 and AtCg00300 and AtCg00550 and AtCg00560 and AtCg00570 and AtCg00690 and AtCg00700

1032. photosystem II (PSII_h_EXP_431), EC 1.10.3.9
   2 H2O, water [chloroplast] + 4 H+, proton [chloroplast] + 4 Photon [chloroplast] + 2 Plastoquinone-9 [chloroplast] + 0.00586738 prot_G00210 [chloroplast] + 0.00847227 prot_G00221 [chloroplast] + 0.0043989 prot_G00256 [chloroplast] + 0.00851752 prot_G00338 [chloroplast] + 0.00354605 prot_G00504 [chloroplast] + 0.00411388 prot_G00621 [chloroplast] + 0.00334461 prot_G00713 [chloroplast] + 0.0106049 prot_G00799 [chloroplast] + 0.00721216 prot_G01132 [chloroplast] + 0.0118793 prot_G01573 [chloroplast] + 0.0109669 prot_G01615 [chloroplast] + 0.00330264 prot_G01630 [chloroplast] + 0.0170967 prot_G01661 [chloroplast] + 0.0112498 prot_G01666 [chloroplast] + 0.0033811 prot_G01706 [chloroplast] + 0.00150243 prot_P56781 [chloroplast] + 0.0025454 prot_P56782 [chloroplast] + 0.00239724 prot_P56790 [chloroplast] + 0.00163125 prot_P60129 [chloroplast] + 0.00139477 prot_P61839 [chloroplast] + 0.00161446 prot_P62095 [chloroplast] + 0.00152104 prot_P62100 [chloroplast] + 0.00138054 prot_P62109 [chloroplast] + 0.00172321 prot_P62113 [chloroplast] -> O2, oxygen [chloroplast] + 4 H+, proton [thylakoidLumen] + 2 Plastoquinol-9 [chloroplast]
   Genes: ATIshikawa_CG10200 and ATIshikawa_CG10210 and ATIshikawa_CG10250 and ATIshikawa_CG11170 and ATIshikawa_CG11340 and ATIshikawa_CG11350 and ATIshikawa_1G15610 and ATIshikawa_1G42930 and ATIshikawa_1G60460 and ATIshikawa_1G71010 and ATIshikawa_2G14360 and ATIshikawa_2G29790 and ATIshikawa_3G30240 and ATIshikawa_3G46160 and ATIshikawa_4G28850 and AtCg00070 and AtCg00080 and AtCg00220 and AtCg00300 and AtCg00550 and AtCg00560 and AtCg00570 and AtCg00690 and AtCg00700

1033. photosystem II (PSII_h_EXP_432), EC 1.10.3.9
   2 H2O, water [chloroplast] + 4 H+, proton [chloroplast] + 4 Photon [chloroplast] + 2 Plastoquinone-9 [chloroplast] + 0.00586738 prot_G00210 [chloroplast] + 0.00847227 prot_G00221 [chloroplast] + 0.0043989 prot_G00256 [chloroplast] + 0.00851752 prot_G00338 [chloroplast] + 0.00354605 prot_G00504 [chloroplast] + 0.00411388 prot_G00621 [chloroplast] + 0.00334461 prot_G00713 [chloroplast] + 0.0106049 prot_G00799 [chloroplast] + 0.00721216 prot_G01132 [chloroplast] + 0.0033811 prot_G01624 [chloroplast] + 0.00330264 prot_G01630 [chloroplast] + 0.0254697 prot_G01643 [chloroplast] + 0.0112498 prot_G01666 [chloroplast] + 0.0170967 prot_G01700 [chloroplast] + 0.0118793 prot_G01703 [chloroplast] + 0.00150243 prot_P56781 [chloroplast] + 0.0025454 prot_P56782 [chloroplast] + 0.00239724 prot_P56790 [chloroplast] + 0.00163125 prot_P60129 [chloroplast] + 0.00139477 prot_P61839 [chloroplast] + 0.00161446 prot_P62095 [chloroplast] + 0.00152104 prot_P62100 [chloroplast] + 0.00138054 prot_P62109 [chloroplast] + 0.00172321 prot_P62113 [chloroplast] -> O2, oxygen [chloroplast] + 4 H+, proton [thylakoidLumen] + 2 Plastoquinol-9 [chloroplast]
   Genes: ATIshikawa_CG10140 and ATIshikawa_CG10200 and ATIshikawa_CG10640 and ATIshikawa_CG11170 and ATIshikawa_CG11180 and ATIshikawa_CG11190 and ATIshikawa_1G15610 and ATIshikawa_1G42930 and ATIshikawa_1G60460 and ATIshikawa_1G71010 and ATIshikawa_2G14360 and ATIshikawa_2G29790 and ATIshikawa_3G30240 and ATIshikawa_3G46160 and ATIshikawa_4G28850 and AtCg00070 and AtCg00080 and AtCg00220 and AtCg00300 and AtCg00550 and AtCg00560 and AtCg00570 and AtCg00690 and AtCg00700

1034. photosystem II (PSII_h_EXP_433), EC 1.10.3.9
   2 H2O, water [chloroplast] + 4 H+, proton [chloroplast] + 4 Photon [chloroplast] + 2 Plastoquinone-9 [chloroplast] + 0.00586738 prot_G00210 [chloroplast] + 0.00847227 prot_G00221 [chloroplast] + 0.0043989 prot_G00256 [chloroplast] + 0.00851752 prot_G00338 [chloroplast] + 0.00354605 prot_G00504 [chloroplast] + 0.00411388 prot_G00621 [chloroplast] + 0.00334461 prot_G00713 [chloroplast] + 0.0106049 prot_G00799 [chloroplast] + 0.00721216 prot_G01132 [chloroplast] + 0.0170967 prot_G01548 [chloroplast] + 0.0033811 prot_G01571 [chloroplast] + 0.0118793 prot_G01577 [chloroplast] + 0.0109669 prot_G01615 [chloroplast] + 0.00330264 prot_G01630 [chloroplast] + 0.0112498 prot_G01666 [chloroplast] + 0.00150243 prot_P56781 [chloroplast] + 0.0025454 prot_P56782 [chloroplast] + 0.00239724 prot_P56790 [chloroplast] + 0.00163125 prot_P60129 [chloroplast] + 0.00139477 prot_P61839 [chloroplast] + 0.00161446 prot_P62095 [chloroplast] + 0.00152104 prot_P62100 [chloroplast] + 0.00138054 prot_P62109 [chloroplast] + 0.00172321 prot_P62113 [chloroplast] -> O2, oxygen [chloroplast] + 4 H+, proton [thylakoidLumen] + 2 Plastoquinol-9 [chloroplast]
   Genes: ATIshikawa_CG10010 and ATIshikawa_CG10200 and ATIshikawa_CG10210 and ATIshikawa_CG11170 and ATIshikawa_CG11460 and ATIshikawa_CG11470 and ATIshikawa_1G15610 and ATIshikawa_1G42930 and ATIshikawa_1G60460 and ATIshikawa_1G71010 and ATIshikawa_2G14360 and ATIshikawa_2G29790 and ATIshikawa_3G30240 and ATIshikawa_3G46160 and ATIshikawa_4G28850 and AtCg00070 and AtCg00080 and AtCg00220 and AtCg00300 and AtCg00550 and AtCg00560 and AtCg00570 and AtCg00690 and AtCg00700

1035. photosystem II (PSII_h_EXP_434), EC 1.10.3.9
   2 H2O, water [chloroplast] + 4 H+, proton [chloroplast] + 4 Photon [chloroplast] + 2 Plastoquinone-9 [chloroplast] + 0.00586738 prot_G00210 [chloroplast] + 0.00847227 prot_G00221 [chloroplast] + 0.0043989 prot_G00256 [chloroplast] + 0.00851752 prot_G00338 [chloroplast] + 0.00354605 prot_G00504 [chloroplast] + 0.00411388 prot_G00621 [chloroplast] + 0.00334461 prot_G00713 [chloroplast] + 0.0106049 prot_G00799 [chloroplast] + 0.00721216 prot_G01132 [chloroplast] + 0.0118793 prot_G01577 [chloroplast] + 0.00330264 prot_G01630 [chloroplast] + 0.0254391 prot_G01638 [chloroplast] + 0.0170967 prot_G01661 [chloroplast] + 0.0112498 prot_G01666 [chloroplast] + 0.0033811 prot_G01706 [chloroplast] + 0.00150243 prot_P56781 [chloroplast] + 0.0025454 prot_P56782 [chloroplast] + 0.00239724 prot_P56790 [chloroplast] + 0.00163125 prot_P60129 [chloroplast] + 0.00139477 prot_P61839 [chloroplast] + 0.00161446 prot_P62095 [chloroplast] + 0.00152104 prot_P62100 [chloroplast] + 0.00138054 prot_P62109 [chloroplast] + 0.00172321 prot_P62113 [chloroplast] -> O2, oxygen [chloroplast] + 4 H+, proton [thylakoidLumen] + 2 Plastoquinol-9 [chloroplast]
   Genes: ATIshikawa_CG10010 and ATIshikawa_CG10200 and ATIshikawa_CG10440 and ATIshikawa_CG11170 and ATIshikawa_CG11340 and ATIshikawa_CG11350 and ATIshikawa_1G15610 and ATIshikawa_1G42930 and ATIshikawa_1G60460 and ATIshikawa_1G71010 and ATIshikawa_2G14360 and ATIshikawa_2G29790 and ATIshikawa_3G30240 and ATIshikawa_3G46160 and ATIshikawa_4G28850 and AtCg00070 and AtCg00080 and AtCg00220 and AtCg00300 and AtCg00550 and AtCg00560 and AtCg00570 and AtCg00690 and AtCg00700